iGD1575 (diCenzo-GC/Tn-Core): Lipopolysaccharide biosynthesis
Organism: an organism or community that the file does not name
18 reactions and 8 genes.
The model file names no subsystems; reactions are grouped by the subsystem or pathway that their identifiers have in BiGG, VMH, KEGG or MetaCyc, so a group may be only a fragment of its pathway.

1. 3 Hydroxytetradecanoly acyl carrier protein UDP N acetyl, EC 2.3.1.129
   HMA + UDP-N-acetylglucosamine => ACP + UDP-3-O-(beta-hydroxymyristoyl)-N-acetylglucosamine  (cytosol)
   Genes: smc02091

2. UDP-3-O-acetylglucosamine deacetylase, EC 3.5.1.108
   H2O + UDP-3-O-(beta-hydroxymyristoyl)-N-acetylglucosamine <=> Acetate + UDP-3-O-(beta-hydroxymyristoyl)-D-glucosamine  (cytosol)
   Genes: smc01875

3. UDP-3-O-(3-hydroxymyristoyl)glucosamine acyltransferase, EC 2.3.1.191
   HMA + UDP-3-O-(beta-hydroxymyristoyl)-D-glucosamine => H+ + ACP + UDP-2,3-bis(3-hydroxytetradecanoyl)glucosamine  (cytosol)
   Genes: smc02093

4. UDP-2,3-bis(3-hydroxytetradecanoyl)-beta-D-glucosamine:2,3-bis-(3-, EC 2.4.1.182
   Lipid X + UDP-2,3-bis(3-hydroxytetradecanoyl)glucosamine <=> UDP + Lipid A disaccharide  (cytosol)
   Genes: smc02089

5. ATP:2,3,2',3'-tetrakis(3-hydroxytetradecanoyl)-D-glucosaminyl-beta-, EC 2.7.1.130
   ATP + Lipid A disaccharide <=> ADP + Lipid IV(A)  (cytosol)
   Genes: smc00892

6. 3-deoxy-D-manno-octulosonic acid transferase, EC 2.4.99.12
   CMP-KDO + Lipid IV(A) => CMP + KDO-lipid IV(A)  (cytosol)
   Genes: unknown gene

7. 3-deoxy-D-manno-octulosonic acid transferase, EC 2.4.99.13
   CMP-KDO + KDO-lipid IV(A) => CMP + kdo2-lipid iva  (cytosol)
   Genes: unknown gene

8. Endotoxin Synthesis (lauroyl transferase), EC 2.3.1.-, 2.3.1.241
   Dodecanoyl-ACP + kdo2-lipid iva => ACP + Lauroyl-KDO2-lipid IV(A)  (cytosol)
   Genes: smc04268

9. Endotoxin Synthesis (myristoyl transferase), EC 2.3.1.-
   Lauroyl-KDO2-lipid IV(A) + Myristoyl-ACP => ACP + kdo2-lipid a  (cytosol)
   Genes: unknown gene

10. UDP-2,3-bis(3-hydroxytetradecanoyl)glucosamine diphosphatase, EC 3.6.1.54
   H2O + UDP-2,3-bis(3-hydroxytetradecanoyl)glucosamine => UMP + Lipid X  (cytosol)
   Genes: unknown gene

11. 2-Dehydro-3-deoxy-D-octonate-8-phosphate, EC 2.5.1.55, 4.1.2.16
   H2O + Phosphoenolpyruvate + D-Arabinose5-phosphate => H+ + Phosphate + 3-Deoxy-D-manno-octulosonate8-phosphate  (cytosol)
   Genes: smc01027

12. 3-Deoxy-D-manno-octulosonate-8-phosphate 8-phosphohydrolase, EC 3.1.3.45
   H2O + 3-Deoxy-D-manno-octulosonate8-phosphate => H+ + Phosphate + KDO  (cytosol)
   Genes: unknown gene

13. CTP:3-deoxy-D-manno-octulosonate cytidylyltransferase, EC 2.7.7.38
   CTP + KDO => PPi + CMP-KDO  (cytosol)
   Genes: smc02898

14. sedoheptulose 7-phosphate isomerase, EC 5.3.1.28
   Sedoheptulose7-phosphate => D-Glycero-D-manno-heptose7-phosphate  (cytosol)
   Genes: unknown gene

15. D-glycero-D-manno-heptose 7-phosphate kinase, EC 2.7.1.167
   ATP + D-Glycero-D-manno-heptose7-phosphate => ADP + D-Glycero-D-manno-heptose1-7-bisphosphate  (cytosol)
   Genes: unknown gene

16. D-glycero-D-manno-heptose 1,7-bisphosphate phosphatase, EC 3.1.3.82
   H2O + D-Glycero-D-manno-heptose1-7-bisphosphate => H+ + Phosphate + D-Glycero-D-manno-heptose1-phosphate  (cytosol)
   Genes: unknown gene

17. D-glycero-D-manno-hepose 1-phosphate adenyltransferase, EC 2.7.7.70
   ATP + D-Glycero-D-manno-heptose1-phosphate => PPi + ADP-D-glycero-D-manno-heptose  (cytosol)
   Genes: unknown gene

18. ADP-D-glycero-D-manno-heptose 6-epimerase, EC 5.1.3.20
   ADP-D-glycero-D-manno-heptose => ADP-L-glycero-D-manno-heptose  (cytosol)
   Genes: unknown gene